# Pentose phosphate pathway - Photorhabdus laumondii subsp. laumondii DSPV002N
KEGG pathway plum00030
Organism: Photorhabdus laumondii subsp. laumondii DSPV002N (Prokaryotes > Bacteria > Enterobacteria > Photorhabdus)
Projected from a reference pathway through KEGG orthologs, so not all of it need apply to this organism.
Class: Metabolism > Carbohydrate metabolism

The pentose phosphate pathway is a process of glucose turnover that produces NADPH as reducing equivalents and pentoses as essential parts of nucleotides. There are two different phases in the pathway. One is irreversible oxidative phase in which glucose-6P is converted to ribulose-5P by oxidative decarboxylation, and NADPH is generated. The other is reversible non-oxidative phase in which phosphorylated sugars are interconverted to generate xylulose-5P, ribulose-5P, and ribose-5P. Phosphoribosyl pyrophosphate (PRPP) formed from ribose-5P is an activated compound used in the biosynthesis of histidine and purine/pyrimidine nucleotides. This pathway map also shows the Entner-Doudoroff pathway where 6-P-gluconate is dehydrated and then cleaved into pyruvate and glyceraldehyde-3P.

Pentose phosphate pathway (Pentose phosphate cycle) (module M00004, complete in this genome)
1. beta-D-Glucose 6-phosphate => D-Glucono-1,5-lactone 6-phosphate. beta-D-Glucose 6-phosphate + NADP+ <=> D-Glucono-1,5-lactone 6-phosphate + NADPH + H+ (R02736, EC 1.1.1.363, 1.1.1.49). Catalysed by glucose-6-phosphate 1-dehydrogenase: A4R40_10640. Alternatively: beta-D-Glucose 6-phosphate + NAD+ <=> D-Glucono-1,5-lactone 6-phosphate + NADH + H+ (R10907, EC 1.1.1.363). Catalysed by glucose-6-phosphate 1-dehydrogenase: A4R40_10640.
2. D-Glucono-1,5-lactone 6-phosphate => 6-Phospho-D-gluconate. D-Glucono-1,5-lactone 6-phosphate + H2O <=> 6-Phospho-D-gluconate (R02035, EC 3.1.1.31). Catalysed by 6-phosphogluconolactonase: A4R40_07525.
3. 6-Phospho-D-gluconate => D-Ribulose 5-phosphate. 6-Phospho-D-gluconate + NADP+ <=> D-Ribulose 5-phosphate + CO2 + NADPH + H+ (R01528, EC 1.1.1.44). Catalysed by 6-phosphogluconate dehydrogenase: A4R40_07900. Alternatively: 6-Phospho-D-gluconate + NAD+ <=> D-Ribulose 5-phosphate + CO2 + NADH + H+ (R10221, EC 1.1.1.343). Catalysed by 6-phosphogluconate dehydrogenase: A4R40_07900.
4. D-Ribulose 5-phosphate <=> D-Xylulose 5-phosphate (R01529, EC 5.1.3.1). Catalysed by ribulose-phosphate 3-epimerase: A4R40_00425.
5. From the product of step 3: D-Ribulose 5-phosphate <=> D-Ribose 5-phosphate. D-Ribose 5-phosphate <=> D-Ribulose 5-phosphate (R01056, EC 5.3.1.6). Catalysed by ribose 5-phosphate isomerase A: A4R40_17930.
6. D-Ribose 5-phosphate + D-Xylulose 5-phosphate <=> Sedoheptulose 7-phosphate + D-Glyceraldehyde 3-phosphate. Sedoheptulose 7-phosphate + D-Glyceraldehyde 3-phosphate <=> D-Ribose 5-phosphate + D-Xylulose 5-phosphate (R01641, EC 2.2.1.1). Catalysed by transketolase: A4R40_04730.
7. Sedoheptulose 7-phosphate + D-Glyceraldehyde 3-phosphate <=> D-Erythrose 4-phosphate + D-Fructose 6-phosphate (R08575, EC 2.2.1.2). Catalysed by transaldolase: A4R40_02815.
8. D-Erythrose 4-phosphate + D-Xylulose 5-phosphate <=> D-Fructose 6-phosphate + D-Glyceraldehyde 3-phosphate. D-Fructose 6-phosphate + D-Glyceraldehyde 3-phosphate <=> D-Erythrose 4-phosphate + D-Xylulose 5-phosphate (R01067, EC 2.2.1.1). Catalysed by transketolase: A4R40_04730.
9. D-Fructose 6-phosphate <=> alpha-D-Glucose 6-phosphate. alpha-D-Glucose 6-phosphate <=> D-Fructose 6-phosphate (R13199, EC 5.3.1.9). Catalysed by glucose-6-phosphate isomerase: pgi (A4R40_21695).
10. alpha-D-Glucose 6-phosphate <=> beta-D-Glucose 6-phosphate (R02739, EC 5.3.1.9). Catalysed by glucose-6-phosphate isomerase: pgi.

Formaldehyde assimilation, ribulose monophosphate pathway (module M00345, partly present)
1. D-Ribulose 5-phosphate + Formaldehyde <=> D-arabino-Hex-3-ulose 6-phosphate. Reaction R05338. No gene is listed for this step.
2. D-arabino-Hex-3-ulose 6-phosphate <=> D-Fructose 6-phosphate. Reaction R05339. No gene is listed for this step.
3. D-Fructose 6-phosphate => D-Fructose 1,6-bisphosphate. ATP + D-Fructose 6-phosphate <=> ADP + D-Fructose 1,6-bisphosphate (R00756, EC 2.7.1.11). Catalysed by 6-phosphofructokinase 1: A4R40_23760.
4. D-Fructose 1,6-bisphosphate <=> D-Glyceraldehyde 3-phosphate. D-Fructose 1,6-bisphosphate <=> Glycerone phosphate + D-Glyceraldehyde 3-phosphate (R01068, EC 4.1.2.13). Catalysed by fructose-bisphosphate aldolase, class II: A4R40_04780; fructose-bisphosphate aldolase, class I: A4R40_13865.

Further reactions
  2-Dehydro-3-deoxy-6-phospho-D-gluconate <=> D-Glyceraldehyde 3-phosphate + Pyruvate (R05605, EC 4.1.2.14). Catalysed by 2-dehydro-3-deoxyphosphogluconate aldolase / (4S)-4-hydroxy-2-oxoglutarate aldolase: A4R40_00865.
  D-Ribose 5-phosphate <=> 5-Phospho-alpha-D-ribose 1-diphosphate. ATP + D-Ribose 5-phosphate <=> AMP + 5-Phospho-alpha-D-ribose 1-diphosphate (R01049, EC 2.7.6.1). Catalysed by ribose-phosphate pyrophosphokinase: A4R40_10355.
  2-Dehydro-3-deoxy-D-gluconate => 2-Dehydro-3-deoxy-6-phospho-D-gluconate. ATP + 2-Dehydro-3-deoxy-D-gluconate <=> ADP + 2-Dehydro-3-deoxy-6-phospho-D-gluconate (R01541, EC 2.7.1.45). Catalysed by 2-dehydro-3-deoxygluconokinase: A4R40_00860.
  D-Fructose 1,6-bisphosphate => D-Fructose 6-phosphate. D-Fructose 1,6-bisphosphate + H2O <=> D-Fructose 6-phosphate + Orthophosphate (R00762, EC 3.1.3.11). Catalysed by fructose-1,6-bisphosphatase I: A4R40_22535.
  alpha-D-Glucose 6-phosphate <=> beta-D-Fructose 6-phosphate (R02740, EC 5.3.1.9). Catalysed by glucose-6-phosphate isomerase: pgi.
  D-Gluconic acid => 6-Phospho-D-gluconate. ATP + D-Gluconic acid <=> ADP + 6-Phospho-D-gluconate (R01737, EC 2.7.1.12). Catalysed by gluconokinase: gntK (A4R40_02465).
  D-Ribose <=> D-Ribose 5-phosphate. ATP + D-Ribose <=> ADP + D-Ribose 5-phosphate (R01051, EC 2.7.1.15). Catalysed by ribokinase: A4R40_00275.
  alpha-D-Ribose 1-phosphate <=> D-Ribose 5-phosphate (R01057, EC 5.4.2.2, 5.4.2.7). Catalysed by phosphoglucomutase: A4R40_07070; phosphopentomutase: A4R40_02585.
  2-Deoxy-D-ribose 1-phosphate <=> 2-Deoxy-D-ribose 5-phosphate (R02749, EC 5.4.2.7). Catalysed by phosphopentomutase: A4R40_02585.
  2-Deoxy-D-ribose 5-phosphate <=> D-Glyceraldehyde 3-phosphate. 2-Deoxy-D-ribose 5-phosphate <=> D-Glyceraldehyde 3-phosphate + Acetaldehyde (R01066, EC 4.1.2.4). Catalysed by deoxyribose-phosphate aldolase: A4R40_02580.
  Deoxyribose <=> 2-Deoxy-D-ribose 5-phosphate. 2-Deoxy-D-ribose 5-phosphate + ADP <=> Deoxyribose + ATP (R02750, EC 2.7.1.15). Catalysed by ribokinase: A4R40_00275.

Compounds on the reference map, across all species
Pyruvate; D-Glucose; D-Fructose 6-phosphate; D-Ribose 5-phosphate; D-Glyceraldehyde 3-phosphate; 5-Phospho-alpha-D-ribose 1-diphosphate; D-Ribose; 3-Phospho-D-glycerate; D-Glucono-1,5-lactone; D-Ribulose 5-phosphate; 2-Dehydro-3-deoxy-D-gluconate; beta-D-Glucose; D-Xylulose 5-phosphate; D-Gluconic acid; D-Glycerate; D-Erythrose 4-phosphate; 6-Phospho-D-gluconate; D-Fructose 1,6-bisphosphate; D-Glyceraldehyde; alpha-D-Ribose 1-phosphate; 2-Phospho-D-glycerate; alpha-D-Glucose 6-phosphate; 2-Deoxy-D-ribose 1-phosphate; 2-Deoxy-D-ribose 5-phosphate; D-Ribose 1,5-bisphosphate; beta-D-Glucose 6-phosphate; D-Ribulose 1,5-bisphosphate; 6-Phospho-2-dehydro-D-gluconate; D-Glucono-1,5-lactone 6-phosphate; Deoxyribose; Sedoheptulose; 2-Amino-2-deoxy-D-gluconate; 2-Dehydro-3-deoxy-6-phospho-D-gluconate; Sedoheptulose 7-phosphate; D-arabino-Hex-3-ulose 6-phosphate; 2-Keto-D-gluconic acid; D-Glucosaminate-6-phosphate

Modules complete in this genome
  Glucuronate degradation, glucuronate => pyruvate + glyceraldehyde-3P (M00061)
  Pentose phosphate pathway (Pentose phosphate cycle) (M00004)
  PRPP biosynthesis, ribose-5P => PRPP (M00005)
  Pentose phosphate pathway, oxidative phase, glucose-6P => ribulose-5P (M00006)
  Pentose phosphate pathway, non-oxidative phase, fructose-6P => ribose-5P (M00007)

Related pathways
  Glycolysis / Gluconeogenesis; Pentose and glucuronate interconversions; Galactose metabolism; Purine metabolism; Pyrimidine metabolism; Histidine metabolism; Glyoxylate and dicarboxylate metabolism; Vitamin B6 metabolism
